AGORA2 Staphylococcus lugdunensis HKU09 01: Pyrimidine catabolism
Organism: Staphylococcus lugdunensis HKU09 01
12 reactions and 10 genes.

reaction | equation | compartment | EC | gene rule | PMID
DCTPAH: dCTP aminohydrolase (dUMP-forming) | dCTP + 2 Water -> dUMP + Ammonium + Diphosphate | cytosol | - | g.3016.peg.901 | -
DCYTD: Deoxycytidine Deaminase | Deoxycytidine + Water + proton -> Deoxyuridine + Ammonium | cytosol | 3.5.4.5 | g.3016.peg.901 or g.3016.peg.152 | -
DHPM1: Dihydropyrimidinase (5, 6-Dihydrouracil) | 5,6-dihydrouracil + Water -> N-carbamoyl-beta-alaninate + proton | cytosol | 3.5.2.2 | g.3016.peg.2051 or g.3016.peg.1865 or g.3016.peg.954 | -
DUTPDP: DUTP Diphosphatase | dUTP + Water -> dUMP + proton + Diphosphate | cytosol | 3.6.1.-, 3.6.1.23, 3.6.1.9 | g.3016.peg.1572 | -
r0236: 5, 6-Dihydrouracil:NAD+ Oxidoreductase | 5,6-dihydrouracil + Nicotinamide adenine dinucleotide -> proton + Nicotinamide adenine dinucleotide - reduced + uracil | cytosol | 1.3.1.1 | g.3016.peg.505 | -
PYNP2r: Pyrimidine-Nucleoside Phosphorylase (Uracil) | hydrogenphosphate + Uridine <-> alpha-D-Ribose 1-phosphate + uracil | cytosol | 2.4.2.2, 2.4.2.3 | g.3016.peg.2350 | -
PYNP1r: pyrimidine nucleoside phosphorylase cytosine | cytosine + alpha-D-Ribose 1-phosphate <-> Cytidine + hydrogenphosphate | cytosol | 2.4.2.2 | g.3016.peg.2350 | -
CYTD: Cytidine Deaminase | Cytidine + Water + proton -> Ammonium + Uridine | cytosol | 3.5.4.5 | g.3016.peg.901 or g.3016.peg.152 | -
r0330: 5, 6-Dihydrothymine:NAD+ Oxidoreductase | proton + Nicotinamide adenine dinucleotide - reduced + Thymine -> 5,6-dihydrothymine + Nicotinamide adenine dinucleotide | cytosol | 1.3.1.1 | g.3016.peg.505 | -
DHPM2: Dihydropyrimidinase (Dihydrothymine) | 5,6-dihydrothymine + Water -> 3-Ureidoisobutyrate + proton | cytosol | 3.5.2.2 | g.3016.peg.1865 or g.3016.peg.2051 or g.3016.peg.954 | -
r0377: ATP:Deoxycitidine 5-Phosphotransferase | ATP + Deoxycytidine -> ADP + dCMP + proton | cytosol | 2.7.1.74 | g.3016.peg.1570 | -
DCMPDAi: dCMP deaminase irreversible | dCMP + Water + proton -> dUMP + Ammonium | cytosol | - | g.3016.peg.957 | -